Phenylalanine metabolism in Aeromonas veronii AER397
Subsystem of AGORA2 Aeromonas veronii AER397, a genome-scale metabolic model of Aeromonas veronii AER397, version 2.01. It holds 19 reactions and 33 genes.

- D-Erythrose 4-phosphate + H2O + Phosphoenolpyruvate => 2-Dehydro-3-deoxy-D-arabino-heptonate 7-phosphate + phosphate in the cytosol. 3-deoxy-D-arabino-heptulosonate 7-phosphate synthetase (EC 4.1.2.15), encoded by unknown genes and (HMPREF1169_RS11390 or HMPREF1169_RS11450 or HMPREF1169_RS07175 or HMPREF1169_RS05385).
- 2-Dehydro-3-deoxy-D-arabino-heptonate 7-phosphate => 3-Dehydroquinate + phosphate in the cytosol. 3-dehydroquinate synthase (EC 4.2.3.4), encoded by HMPREF1169_RS13660 or WP_005353993.1.
- 3-Dehydroquinate => 3-Dehydroshikimate + H2O in the cytosol. 3-dehydroquinate dehydratase, irreversible (EC 4.2.1.10), encoded by HMPREF1169_RS02530 or aroQ [WP_005338907.1].
- 3-Dehydroshikimate + H+ + NADPH <=> NADP+ + Shikimate in the cytosol. shikimate dehydrogenase (EC 1.1.1.25), encoded by HMPREF1169_RS19670 or WP_005350284.1 or WP_005356257.1.
- ATP + Shikimate => ADP + H+ + Shikimate 5-phosphate in the cytosol. shikimate kinase (EC 2.7.1.71), encoded by 1073384.3.2716_1.peg.
- Phosphoenolpyruvate + Shikimate 5-phosphate <=> 5-O-(1-Carboxyvinyl)-3-phosphoshikimate + phosphate in the cytosol. 3-phosphoshikimate 1-carboxyvinyltransferase (EC 2.5.1.19), encoded by 1073384.3.1428_6.peg.
- 5-O-(1-Carboxyvinyl)-3-phosphoshikimate => chorismate + phosphate in the cytosol. chorismate synthase (EC 4.2.3.5), encoded by 1073384.3.1660_9.peg.
- chorismate => Prephenate in the cytosol. chorismate mutase (EC 5.4.99.5), encoded by 1073384.3.2265_10_23.peg or 1073384.3.587_10_13.peg.
- L-Arogenate + Oxaloacetate <=> L-aspartate + Prephenate in the cytosol. L-arogenate:2-oxoglutarate aminotransferase (EC 2.6.1.57), encoded by 1073384.3.1192_21.peg or 1073384.3.1221_16_21.peg or 1073384.3.1221_16_21.peg or 1073384.3.1847_20.peg or 1073384.3.2396_21.peg or 1073384.3.2983_21.peg or 1073384.3.83_21.peg.
- H+ + Prephenate => CO2 + H2O + keto-phenylpyruvate in the cytosol. prephenate dehydratase (EC 4.2.1.51), encoded by 1073384.3.587_10_13.peg.
- 2-Oxoglutarate + L-phenylalanine <=> L-glutamate + keto-phenylpyruvate in the cytosol. Phenylalanine Transaminase (EC 2.6.1.1, 2.6.1.42, 2.6.1.5, 2.6.1.57, 2.6.1.58, 2.6.1.9), encoded by 1073384.3.1192_21.peg or 1073384.3.1221_16_21.peg or 1073384.3.1221_16_21.peg or 1073384.3.1847_20.peg or 1073384.3.2396_21.peg or 1073384.3.2983_21.peg or 1073384.3.83_21.peg.
- 2 L-dopa + 2 2-Oxoglutarate <=> 2 3-(4-hydroxyphenyl)pyruvate + 2 L-glutamate + O2 in the cytosol. 3,4-Dihydroxy-L-phenylalanine:2-oxoglutarate aminotransferase, encoded by WP_005351264.1.
- O2 + keto-phenylpyruvate => 2-Hydroxyphenylacetate + CO2 in the cytosol. Phenylpyruvate:Oxygen Oxidoreductase (Hydroxylating, Decarboxylating) (EC 1.13.11.27), encoded by (HMPREF1169_RS10885 or WP_005352890.1) or (WP_005352890.1 or HMPREF1169_RS10885).
- H2O + 2-Oxopent-4-enoate => 4-Hydroxy-2-oxopentanoate in the cytosol. 2-oxopent-4-enoate hydratase (EC 4.2.1.80), encoded by WP_005352883.1.
- O2 + L-phenylalanine + 5,6,7,8-tetrahydrobiopterin => 6,7-dihydrobiopterin + H2O + L-tyrosine in the cytosol. L-Phenylalanine,tetrahydrobiopterin:oxygen oxidoreductase (EC 1.14.16.1), encoded by HMPREF1169_RS10365.
- CO2 + H2O + Phenylphosphate <=> 4-hydroxybenzoate + 2 H+ + phosphate in the cytosol. Phenolic phosphate Hydrolase, encoded by WP_005351389.1 or WP_005351393.1.
- O2 + L-phenylalanine + 5,6,7,8-tetrahydrobiopterin => 4a-hydroxytetrahydrobiopterin + L-tyrosine in the cytosol. L-Phenylalanine, Tetrahydrobiopterin:Oxygen Oxidoreductase (4-Hydroxylating), encoded by HMPREF1169_RS10365.
- H+ + L-phenylalanine => CO2 + 2-phenylethanamine in the cytosol. L-Phenylalanine Carboxy-Lyase (EC 4.1.1.28, 4.1.1.53), encoded by HMPREF1169_RS16590 or WP_005355044.1.
- L-phenylalanine <=> trans-Cinnamate + Ammonium in the cytosol. L-Phenylalanine ammonia-lyase, encoded by HMPREF1169_RS00210 or WP_005348593.1.

Genes: 1073384.3.2265_10_23.peg, 1073384.3.587_10_13.peg, 1073384.3.1660_9.peg, HMPREF1169_RS11390, HMPREF1169_RS11450, HMPREF1169_RS07175, HMPREF1169_RS05385, WP_005351264.1, HMPREF1169_RS13660, WP_005353993.1, HMPREF1169_RS02530, aroQ, 1073384.3.1192_21.peg, 1073384.3.1221_16_21.peg, 1073384.3.1847_20.peg, 1073384.3.2396_21.peg, 1073384.3.2983_21.peg, 1073384.3.83_21.peg, WP_005352883.1, HMPREF1169_RS10365, WP_005351389.1, WP_005351393.1, HMPREF1169_RS16590, WP_005355044.1, HMPREF1169_RS10885, WP_005352890.1, 1073384.3.1428_6.peg, HMPREF1169_RS00210, WP_005348593.1, HMPREF1169_RS19670, WP_005350284.1, WP_005356257.1, 1073384.3.2716_1.peg